One subsystem of AGORA2 Lactobacillus casei A2 362, a genome-scale metabolic model of Lactobacillus casei A2 362, version 2.01: 11 reactions and 21 genes.
Reactions are grouped by the subsystem they have in other AGORA2 strains.

1. adenylsuccinate lyase, EC 4.3.2.2
   N6-(1,2-Dicarboxyethyl)-AMP ⇌ AMP + Fumarate  (cytoplasm)
   Genes: LCA2362_RS0104430 or WP_003578619.1 or WP_003578619.1 or LCA2362_RS0104430

2. adenylosuccinate lyase, EC 4.3.2.2
   (S)-2-[5-Amino-1-(5-phospho-D-ribosyl)imidazole-4-carboxamido]succinate ⇌ 5-Amino-1-(5-Phospho-D-ribosyl)imidazole-4-carboxamide + Fumarate  (cytoplasm)
   Genes: LCA2362_RS0104430 or WP_003578619.1 or WP_003578619.1 or LCA2362_RS0104430

3. Phosphoribosylaminoimidazolecarboxamide Formyltransferase, EC 2.1.2.3
   10-Formyltetrahydrofolate + 5-Amino-1-(5-Phospho-D-ribosyl)imidazole-4-carboxamide ⇌ 5-Formamido-1-(5-phospho-D-ribosyl)imidazole-4-carboxamide + 5,6,7,8-Tetrahydrofolate  (cytoplasm)
   Genes: LCA2362_RS0103675 and LCA2362_RS0103675

4. IMP Cyclohydrolase, EC 2.1.2.3, 3.5.4.10
   H2O + IMP ⇌ 5-Formamido-1-(5-phospho-D-ribosyl)imidazole-4-carboxamide  (cytoplasm)
   Genes: LCA2362_RS0103675 and LCA2362_RS0103675

5. Glutamine Phosphoribosyldiphosphate Amidotransferase, EC 2.4.2.14
   L-glutamine + H2O + 5-Phospho-alpha-D-ribose 1-diphosphate → L-glutamate + Diphosphate + 5-Phospho-beta-D-ribosylamine  (cytoplasm)
   Genes: WP_003579697.1 or LCA2362_RS0103690 or WP_003577290.1 or LCA2362_RS0112925

6. phosphoribosylglycinamide synthetase, EC 6.3.4.13
   ATP + Glycine + 5-Phospho-beta-D-ribosylamine → ADP + N1-(5-Phospho-D-ribosyl)glycinamide + H+ + phosphate  (cytoplasm)
   Genes: WP_003579692.1 or LCA2362_RS0103670

7. phosphoribosylglycinamide formyltransferase, irreversible, EC 2.1.2.2
   10-Formyltetrahydrofolate + N1-(5-Phospho-D-ribosyl)glycinamide → N2-Formyl-N1-(5-phospho-D-ribosyl)glycinamide + H+ + 5,6,7,8-Tetrahydrofolate  (cytoplasm)
   Genes: WP_003565971.1 or LCA2362_RS0103680 or WP_003565971.1 or LCA2362_RS0103680

8. Phosphoribosylformylglycinamidine Synthase, EC 6.3.5.3
   ATP + N2-Formyl-N1-(5-phospho-D-ribosyl)glycinamide + L-glutamine + H2O → ADP + 2-(Formamido)-N1-(5-phospho-D-ribosyl)acetamidine + L-glutamate + H+ + phosphate  (cytoplasm)
   Genes: LCA2362_RS0103700 and LCA2362_RS0103705 and LCA2362_RS0103695

9. phosphoribosylaminoimidazole synthase, EC 6.3.3.1
   ATP + 2-(Formamido)-N1-(5-phospho-D-ribosyl)acetamidine → ADP + 5-amino-1-(5-phospho-D-ribosyl)imidazole + 2 H+ + phosphate  (cytoplasm)
   Genes: LCA2362_RS17055 or WP_003565973.1 or WP_003565973.1 or LCA2362_RS17055

10. Phosphoribosylaminoimidazole carboxylase, EC 4.1.1.21
   5-amino-1-(5-phospho-D-ribosyl)imidazole + ATP + Bicarbonate → 5-amino-1-(5-phospho-D-ribosyl)imidazole-4-carboxylate + ADP + H+ + phosphate  (cytoplasm)
   Genes: LCA2362_RS0103720 and (LCA2362_RS0103715 or WP_003578617.1 or LCA2362_RS0104425)

11. phosphoribosylaminoimidazolesuccinocarboxamide synthase, EC 6.3.2.6
   5-amino-1-(5-phospho-D-ribosyl)imidazole-4-carboxylate + L-aspartate + ATP → (S)-2-[5-Amino-1-(5-phospho-D-ribosyl)imidazole-4-carboxamido]succinate + ADP + H+ + phosphate  (cytoplasm)
   Genes: LCA2362_RS0103710 or LCA2362_RS17055 or WP_003565973.1

Genes: LCA2362_RS0104430, WP_003578619.1, LCA2362_RS0103675, LCA2362_RS0103720, LCA2362_RS0103715, WP_003578617.1, LCA2362_RS0104425, WP_003565971.1, LCA2362_RS0103680, WP_003579697.1, LCA2362_RS0103690, WP_003577290.1, LCA2362_RS0112925, WP_003579692.1, LCA2362_RS0103670, LCA2362_RS17055, WP_003565973.1, LCA2362_RS0103710, LCA2362_RS0103700, LCA2362_RS0103705, LCA2362_RS0103695

Subsystem: Purine synthesis